Cysteine and methionine metabolism in Ligilactobacillus ruminis ATCC 25644
Subsystem of . (ModelSEED/MicrobiomeNotebooks), a genome-scale metabolic model of Ligilactobacillus ruminis ATCC 25644. It holds 23 reactions and 14 genes.
The model file names no subsystems; reactions are grouped by the subsystem or pathway that their identifiers have in BiGG, VMH, KEGG or MetaCyc, so a group may be only a fragment of its pathway.

- H2O + 5-Methylthioadenosine ⇌ Adenine + 5-Methylthio-D-ribose in the cytosol. Methylthioadenosine methylthioribohydrolase (EC 3.2.2.16, 3.2.2.9), encoded by HPANHD_07160 and HPANHD_07160.
- H2O + S-Adenosyl-homocysteine ⇌ Adenine + S-Ribosylhomocysteine in the cytosol. S-Adenosyl-L-homocysteine homocysteinylribohydrolase (EC 3.2.2.9), encoded by HPANHD_07160.
- S-Ribosylhomocysteine → Homocysteine + N-(3-Oxododecanoyl)homoserine lactone in the cytosol. S-(5-deoxy-D-ribos-5-yl)-L-homocysteine homocysteine-lyase[(4S)-4,5-dihydroxypentan-2,3-dione-forming] (EC 4.4.1.21), encoded by HPANHD_03670.
- Homocysteine + 5-Methyltetrahydropteroyltri-L-glutamate ⇌ L-Methionine + Tetrahydropteroyltri-L-glutamate in the cytosol. 5-Methyltetrahydropteroyltri-L-glutamate:L-homocysteine S-methyltransferase (EC 2.1.1.14), encoded by HPANHD_09365.
- H2O + ATP + L-Methionine → Phosphate + PPi + S-Adenosyl-L-methionine + H+ in the cytosol. ATP:L-methionine S-adenosyltransferase (EC 2.5.1.6), encoded by HPANHD_08015.
- H2O + L-Methionine + trdox ⇌ L-Methionine S-oxide + trdrd in the cytosol. L-methionine:oxidized-thioredoxin S-oxidoreductase (EC 1.8.4.13, 1.8.4.14), encoded by HPANHD_06455 or HPANHD_07380.
- H2S2O3 + O-Acetyl-L-homoserine + trdrd → Acetate + H+ + Sulfite + Homocysteine + trdox in the cytosol. O-acetyl-L-homoserine acetate-lyase (L-homocysteine forming), encoded by HPANHD_09125.
- Sulfite + L-Cysteine → H+ + H2S + L-Cysteate in the cytosol. L-cysteine hydrogen-sulfide-lyase (adding sulfite; L-cysteate-forming) (EC 4.4.1.10), no gene assigned.
- H2S + O-Acetyl-L-serine → Acetate + L-Cysteine in the cytosol. O3-acetyl-L-serine:hydrogen-sulfide 2-amino-2-carboxyethyltransferase (EC 2.5.1.47, 2.5.1.65), encoded by HPANHD_00115.
- 2-Oxoglutarate + L-Cysteine ⇌ L-Glutamate + Mercaptopyruvate in the cytosol. L-Cysteine:2-oxoglutarate aminotransferase (EC 2.6.1.1, 2.6.1.3), encoded by HPANHD_05905 or HPANHD_09230 or HPANHD_09415.
- L-Glutamate + 4-methylthio 2-oxobutyrate ⇌ 2-Oxoglutarate + L-Methionine in the cytosol. 2-keto-4-methylthiobutyrate transamination (EC 2.6.1.5, 2.6.1.57), encoded by HPANHD_09230.
- 2-Oxoglutarate + L-Cysteate ⇌ L-Glutamate + 3-Sulfopyruvate in the cytosol. L-Cysteate:2-oxoglutarate aminotransferase (EC 2.6.1.1), encoded by HPANHD_05905 or HPANHD_09230 or HPANHD_09415.
- L-Cysteine + O-Succinyl-L-homoserine → Succinate + H+ + (2R)-2-azaniumyl-4-{[(2R)-2-azaniumyl-2-carboxylatoethyl]sulfanyl}butanoate in the cytosol. O-Succinyl-L-homoserine succinate-lyase (adding cysteine) (EC 2.5.1.48, 4.2.99.9), encoded by HPANHD_09125.
- H2O + L-Cysteine → NH3 + Pyruvate + H+ + H2S in the cytosol. L-Cysteine hydrogen-sulfide-lyase (deaminating; pyruvate-forming) (EC 4.1.99.1, 4.4.1.1, 4.4.1.28), no gene assigned.
- Pyruvate + H2S2O3 → Sulfite + Mercaptopyruvate in the cytosol. 3-Mercaptopyruvate:cyanide sulfurtransferase (EC 2.8.1.2), no gene assigned.
- H2S + O-Succinyl-L-homoserine → Succinate + Homocysteine in the cytosol. O4-succinyl-L-homoserine:hydrogen sulfide S-(3-amino-3-carboxypropyl)transferase (EC 2.5.1.-, 2.5.1.48), encoded by HPANHD_09125.
- H2S + O-Acetyl-L-homoserine → Acetate + Homocysteine in the cytosol. O-acetyl-L-homoserine:hydrogen sulfide S-(3-amino-3-carboxypropyl)transferase (EC 2.5.1.49, 4.2.99.10), encoded by HPANHD_09125.
- H2O + S-Adenosyl-homocysteine → Homocysteine + Adenosine in the cytosol. S-Adenosyl-L-homocysteine hydrolase (EC 3.3.1.1), encoded by HPANHD_09910.
- Succinyl-CoA + L-Homoserine → CoA + O-Succinyl-L-homoserine in the cytosol. Succinyl-CoA:L-homoserine O-succinyltransferase (EC 2.3.1.46), encoded by HPANHD_00110 or HPANHD_03170.
- Phosphate + 5-Methylthioadenosine → Adenine + methylthioribose-1-phosphate in the cytosol. S-methyl-5'-thioadenosine:phosphate S-methyl-5-thio-alpha-D-ribosyl-transferase (EC 2.4.2.28), no gene assigned.
- methylthioribose-1-phosphate → methylthioribulose-1-phosphate in the cytosol. 5-Methylthio-5-deoxy-D-ribose-1-phosphate ketol-isomerase (EC 5.3.1.23), no gene assigned.
- methylthioribulose-1-phosphate → 2,3-diketo5-methylthio-1-phosphopentane + H2O in the cytosol. S-Methyl-5-thio-D-ribulose-1-phosphate hydro-lyase (EC 4.2.1.109), no gene assigned.
- Acetyl-CoA + L-Homoserine → CoA + O-Acetyl-L-homoserine in the cytosol. Acetyl-CoA:L-homoserine O-acetyltransferase (EC 2.3.1.31), no gene assigned.

Genes: HPANHD_07160, HPANHD_00115, HPANHD_09125, HPANHD_09365, HPANHD_08015, HPANHD_05905, HPANHD_09230, HPANHD_09415, HPANHD_06455, HPANHD_07380, HPANHD_09910, HPANHD_00110, HPANHD_03170, HPANHD_03670